One subsystem of Path2Models BMID000000141124, a genome-scale metabolic model of Geobacter sp. (strain FRC-32): 32 reactions and 28 genes.
The model assigns no subsystems; reactions are grouped by the KEGG pathway of their KEGG reaction, so a group may be only a fragment of its pathway. Arrows are two-way because the pipeline did not curate directions.

reaction | equation | compartment | EC | gene rule | PMID
ATP:L-aspartate 4-phosphotransferase | ATP + L-aspartate(1-) <-> 4-phosphonato-L-aspartic acid(2-) + ADP | intracellular | 2.7.2.4 | Geob_2939 | -
L-Aspartate-4-semialdehyde:NADP+ oxidoreductase (phosphorylating) | H(+) + 4-phosphonato-L-aspartic acid(2-) + NADPH <-> L-aspartate 4-semialdehyde + NADP(+) + phosphate | intracellular | 1.2.1.11 | Geob_3651 or Geob_3652 | -
L-Homoserine:NAD+ oxidoreductase | H(+) + NADH(2-) + L-aspartate 4-semialdehyde <-> L-homoserine zwitterion + NAD(+) | intracellular | 1.1.1.3 | Geob_2680 | -
L-homoserine:NADP+ oxidoreductase | H(+) + L-aspartate 4-semialdehyde + NADPH <-> L-homoserine zwitterion + NADP(+) | intracellular | 1.1.1.3 | Geob_2680 | -
Acetyl-CoA:L-homoserine O-acetyltransferase | CoA + O-acetyl-L-homoserine zwitterion <-> acetyl-CoA(4-) + L-homoserine zwitterion | intracellular | 2.3.1.31 | Geob_1391 | -
acetyl-CoA:L-serine O-acetyltransferase | CoA + O-acetyl-L-serine zwitterion <-> acetyl-CoA(4-) + L-serine | intracellular | 2.3.1.30 | Geob_1982 | -
3-Mercaptolactate:NAD+ oxidoreductase | H(+) + NADH(2-) + 3-mercaptopyruvate <-> NAD(+) + 3-Mercaptolactate | intracellular | 1.1.1.27 | Geob_0424 | -
5-Methylthio-5-deoxy-D-ribose-1-phosphate ketol-isomerase | S-methyl-5-thio-alpha-D-ribose 1-phosphate(2-) <-> S-methyl-5-thio-D-ribulose 1-phosphate(2-) | intracellular | 5.3.1.23 | Geob_0383 | -
S-methyl-5'-thioadenosine:phosphate S-methyl-5-thio-alpha-D-ribosyl-transferase | adenine + S-methyl-5-thio-alpha-D-ribose 1-phosphate(2-) <-> 5'-S-methyl-5'-thioadenosine + phosphate | intracellular | 2.4.2.28 | Geob_3544 | -
Methylthioadenosine methylthioribohydrolase | adenine + 5-S-methyl-5-thio-alpha-D-ribofuranose <-> 5'-S-methyl-5'-thioadenosine + H2O | intracellular | 3.2.2.16, 3.2.2.9 | Geob_2288 | -
L-cystathionine L-homocysteine-lyase (deaminating; pyruvate-forming) | H2O + L-cystathionine dizwitterion <-> homocysteine zwitterion + NH4(+) + pyruvate | intracellular | 4.4.1.8 | Geob_1414 or Geob_2506 | -
5-Methyltetrahydrofolate:L-homocysteine S-methyltransferase | L-methionine zwitterion + (6S)-5,6,7,8-tetrahydrofolate <-> homocysteine zwitterion + 5-methyltetrahydrofolate(2-) | intracellular | 2.1.1.13, 2.1.1.14 | Geob_1365 or Geob_0913 | -
S-Adenosyl-L-homocysteine hydrolase | S-adenosyl-L-homocysteine + H2O <-> homocysteine zwitterion + adenosine | intracellular | 3.3.1.1 | Geob_2250 | -
S-Adenosyl-L-methionine:L-homocysteine S-methyltransferase | H(+) + S-adenosyl-L-homocysteine + L-methionine zwitterion <-> homocysteine zwitterion + S-adenosyl-L-methionine | intracellular | 2.1.1.-, 2.1.1.10 | Geob_0913 or Geob_1365 | -
ATP:L-methionine S-adenosyltransferase | H2O + ATP + L-methionine zwitterion <-> diphosphate(3-) + S-adenosyl-L-methionine + phosphate | intracellular | 2.5.1.6 | Geob_1656 or Geob_2241 or Geob_2346 | -
S-Adenosyl-L-methionine:DNA (cytosine-5-)-methyltransferase | H(+) + a DNA 5-methylcytosine + S-adenosyl-L-homocysteine <-> DNA-Cytosines + S-adenosyl-L-methionine | intracellular | 2.1.1.37 | Geob_0711 | -
O4-succinyl-L-homoserine:hydrogen sulfide S-(3-amino-3-carboxypropyl)transferase | O-succinyl-L-homoserinate(1-) + hydrogen sulfide <-> homocysteine zwitterion + succinate(2-) | intracellular | 2.5.1.-, 2.5.1.48, 4.2.99.9 | Geob_1413 | -
O-acetyl-L-homoserine acetate-lyase (L-homocysteine forming) | H(+) + thioredoxin + trioxidosulfanidosulfate(1-) + O-acetyl-L-homoserine zwitterion <-> homocysteine zwitterion + thioredoxin disulfide + acetate + HSO(3)(-) | intracellular | 2.5.1.49 | Geob_1413 or Geob_0796 or Geob_1890 or Geob_2488 or Geob_2499 | -
O3-acetyl-L-serine:hydrogen-sulfide 2-amino-2-carboxyethyltransferase | acetate + L-cysteine zwitterion <-> O-acetyl-L-serine zwitterion + hydrogen sulfide | intracellular | 2.5.1.47, 2.5.1.49, 2.5.1.65, 4.2.99.8 | Geob_1403 or Geob_2459 or Geob_2530 | -
L-Cysteine hydrogen-sulfide-lyase (deaminating; pyruvate-forming) | H2O + L-cysteine zwitterion <-> H(+) + NH4(+) + pyruvate + hydrogen sulfide | intracellular | 4.1.99.1, 4.4.1.1, 4.4.1.8 | Geob_1414 or Geob_2506 | -
O-acetyl-L-homoserine:hydrogen sulfide S-(3-amino-3-carboxypropyl)transferase | O-acetyl-L-homoserine zwitterion + hydrogen sulfide <-> homocysteine zwitterion + acetate | intracellular | 2.5.1.49, 4.2.99.10, 4.2.99.8 | Geob_0796 or Geob_1890 or Geob_2488 or Geob_2499 or Geob_1413 | -
O-Acetyl-L-homoserine succinate-lyase (adding cysteine) | H(+) + acetate + L-cystathionine dizwitterion <-> L-cysteine zwitterion + O-acetyl-L-homoserine zwitterion | intracellular | 2.5.1.48, 2.5.1.49, 4.2.99.9 | Geob_1413 | -
L-cysteine:2-oxoglutarate aminotransferase | 2-oxoglutarate + L-cysteine zwitterion <-> 3-mercaptopyruvate + glutamate(1-) | intracellular | 2.6.1.1 | Geob_1822 | -
L-Cysteine:2-oxoglutarate aminotransferase | 2-oxoglutarate + L-cysteine zwitterion <-> 3-mercaptopyruvate + L-glutamate | intracellular | 2.6.1.1, 2.6.1.3 | Geob_1822 | -
L-cysteate:2-oxoglutarate aminotransferase | 2-oxoglutarate + L-cysteate(1-) <-> 3-sulfonatopyruvate(2-) + L-glutamate | intracellular | 2.6.1.1 | Geob_1822 | -
3-sulfino-L-alanine:2-oxoglutarate aminotransferase | 2-oxoglutarate + 3-sulfino-L-alanine <-> 3-sulfinyl-pyruvate + L-glutamate | intracellular | 2.6.1.-, 2.6.1.1 | Geob_1822 | -
O-Succinyl-L-homoserine succinate-lyase (adding cysteine) | H(+) + succinate(2-) + L-cystathionine dizwitterion <-> L-cysteine zwitterion + O-succinyl-L-homoserinate(1-) | intracellular | 2.5.1.48, 4.2.99.9 | Geob_1413 | -
O-Succinyl-L-homoserine succinate-lyase (deaminating; 2-oxobutanoate-forming) | H(+) + H2O + O-succinyl-L-homoserinate(1-) <-> 2 H(+) + NH4(+) + 2-oxobutanoate + succinate(2-) | intracellular | 2.5.1.48, 4.2.99.9 | Geob_1413 | -
L-Cystine L-Cysteine-lyase (deaminating) | H2O + L-cystine zwitterion <-> NH4(+) + pyruvate + 3-disulfanyl-L-alanine zwitterion | intracellular | 4.4.1.1, 4.4.1.8 | Geob_1414 or Geob_2506 | -
Trimethylaminoacetate:L-homosysteine S-methyltransferase | homocysteine zwitterion + betaine <-> N,N-dimethylglycine zwitterion + L-methionine zwitterion | intracellular | 2.1.1.5 | Geob_0913 or Geob_1365 | -
5-Methyltetrahydropteroyltri-L-glutamate:L-homocysteine S-methyltransferase | homocysteine zwitterion + 5-methyltetrahydropteroyltri-L-glutamate(4-) <-> tetrahydropteroyltri-L-glutamate(4-) + L-methionine zwitterion | intracellular | 2.1.1.14 | Geob_0913 or Geob_1365 | -
S-Adenosyl-L-homocysteine homocysteinylribohydrolase | adenine + S-(5-deoxy-D-ribos-5-yl)-L-homocysteine zwitterion <-> S-adenosyl-L-homocysteine + H2O | intracellular | 3.2.2.9 | Geob_2288 | -

Subsystem: Cysteine and methionine metabolism